Linoleic acid metabolism in Methylomicrobium alcaliphilum (strain DSM 19304 / NCIMB 14124 / VKM B-2133 / 20Z)
Subsystem of Path2Models BMID000000140430, a genome-scale metabolic model of Methylomicrobium alcaliphilum (strain DSM 19304 / NCIMB 14124 / VKM B-2133 / 20Z). It holds 1 reaction and 1 gene.
The model assigns no subsystems; reactions are grouped by the KEGG pathway of their KEGG reaction, so a group may be only a fragment of its pathway. Arrows are two-way because the pipeline did not curate directions.

reaction | equation | compartment | EC | gene rule | PMID
MNXR60361_i: Linoleoyl-CoA,hydrogen-donor:oxygen oxidoreductase | 2 H2O + gamma-linolenate + an oxidized electron acceptor ⇌ AH2 + linoleate + dioxygen | intracellular | 1.14.19.-, 1.14.19.3 | MetaCyc_GJFB_3926_MONOMER | -